One subsystem of Path2Models BMID000000141433, a genome-scale metabolic model of Streptococcus suis (strain BM407): 2 reactions and 3 genes.
The model assigns no subsystems; reactions are grouped by the KEGG pathway of their KEGG reaction, so a group may be only a fragment of its pathway. Arrows are two-way because the pipeline did not curate directions.

- H(+) + NADH(2-) + acetyl-CoA(4-) <-> CoA + acetaldehyde + NAD(+) in the intracellular. acetaldehyde:NAD+ oxidoreductase (CoA-acetylating) (EC 1.2.1.10), encoded by adhE or MetaCyc_GJD0_289_MONOMER. KEGG R00228.
- (3E)-2-oxohex-3-enedioate <-> (3E)-2-oxohex-3-enedioate in the intracellular. R03966 (EC 5.3.2.-, 5.3.2.6), encoded by SSUBM407_RS05565. KEGG R03966.

Subsystem: Dioxin degradation